Cardiolipin Biosynthesis CL(i-12:0/a-13:0/20:0/25:0) (SMP0350579)

Organism: Homo sapiens
Category: Metabolite Pathway / Metabolic

Summary:
Cardiolipin (CL) is an important component of the inner mitochondrial membrane where it constitutes about 20% of the total lipid composition. It is essential for the optimal function of numerous enzymes that are involved in mitochondrial energy metabolism (Wikipedia). Cardiolipin biosynthesis occurs mainly in the mitochondria, but there also exists an alternative synthesis route for CDP-diacylglycerol that takes place in the endoplasmic reticulum. This second route may supplement this pathway. All membrane-localized enzymes are coloured dark green in the image. First, dihydroxyacetone phosphate (or glycerone phosphate) from glycolysis is used by the cytosolic enzyme glycerol-3-phosphate dehydrogenase [NAD(+)] to synthesize sn-glycerol 3-phosphate. Second, the mitochondrial outer membrane enzyme glycerol-3-phosphate acyltransferase esterifies an acyl-group to the sn-1 position of sn-glycerol 3-phosphate to form 1-acyl-sn-glycerol 3-phosphate (lysophosphatidic acid or LPA). Third, the enzyme 1-acyl-sn-glycerol-3-phosphate acyltransferase converts LPA into phosphatidic acid (PA or 1,2-diacyl-sn-glycerol 3-phosphate) by esterifying an acyl-group to the sn-2 position of the glycerol backbone. PA is then transferred to the inner mitochondrial membrane to continue cardiolipin synthesis. Fourth, magnesium-dependent phosphatidate cytidylyltransferase catalyzes the conversion of PA into CDP-diacylglycerol. Fifth, CDP-diacylglycerol--glycerol-3-phosphate 3-phosphatidyltransferase synthesizes phosphatidylglycerophosphate (PGP). Sixth, phosphatidylglycerophosphatase and protein-tyrosine phosphatase dephosphorylates PGP to form phosphatidylglycerol (PG). Last, cardiolipin synthase catalyzes the synthesis of cardiolipin by transferring a phosphatidyl group from a second CDP-diacylglycerol to PG. It requires a divalent metal cation cofactor.

Proteins:
Glycerol-3-phosphate dehydrogenase [NAD(+)], cytoplasmic (GPD1, P21695); 1-Acyl-sn-glycerol-3-phosphate acyltransferase epsilon (AGPAT5, Q9NUQ2); Phosphatidate cytidylyltransferase 2 (CDS2, O95674); CDP-diacylglycerol--glycerol-3-phosphate 3-phosphatidyltransferase, mitochondrial (PGS1, Q32NB8); Phosphatidylglycerophosphatase and protein-tyrosine phosphatase 1 (PTPMT1, Q8WUK0); Cardiolipin synthase (CRLS1, Q9UJA2); Glycerol-3-phosphate acyltransferase

Genes in the diagram:
GPAM

Metabolites:
Anteisotridecanoyl-CoA; CDP-DG(20:0/25:0); CDP-DG(i-12:0/a-13:0); Coenzyme A; Cytidine monophosphate; Cytidine triphosphate; Dihydroxyacetone phosphate; Glycerol 3-phosphate; Hydrogen Ion; Isododecanoyl-CoA; LysoPA(i-12:0/0:0); NAD; NADH; PA(i-12:0/a-13:0); PG(16:0/16:0); PGP(i-12:0/a-13:0); Phosphate; Pyrophosphate; Water

Reactions among these elements:
1. Dihydroxyacetone phosphate + NADH => Glycerol 3-phosphate + NAD; catalysed by Glycerol-3-phosphate dehydrogenase [NAD(+)], cytoplasmic (GPD1)
2. Isododecanoyl-CoA + Glycerol 3-phosphate => Coenzyme A + LysoPA(i-12:0/0:0); catalysed by Glycerol-3-phosphate acyltransferase (GPAM)
3. LysoPA(i-12:0/0:0) + Anteisotridecanoyl-CoA => PA(i-12:0/a-13:0) + Coenzyme A; catalysed by 1-Acyl-sn-glycerol-3-phosphate acyltransferase epsilon (AGPAT5)
4. Cytidine triphosphate + PA(i-12:0/a-13:0) => Pyrophosphate + CDP-DG(i-12:0/a-13:0); catalysed by Phosphatidate cytidylyltransferase 2 (CDS2)
5. CDP-DG(i-12:0/a-13:0) + Glycerol 3-phosphate => PGP(i-12:0/a-13:0) + Cytidine monophosphate; catalysed by CDP-diacylglycerol--glycerol-3-phosphate 3-phosphatidyltransferase, mitochondrial (PGS1)

References:
PMID 16678169, PMID 21173190, PMID 22409430, PMID 18238778, PMID 16460752, PMID 24549054, PMID 7772607, PMID 14702039, PMID 17974005